De Novo Triacylglycerol Biosynthesis TG(a-25:0/19:0/i-17:0) (PW164805)

Organism: Bos taurus
Category: Metabolic
Propagated by homology from PW039893

Description
A triglyceride (TG, triacylglycerol, TAG, or triacylglyceride) is an ester derived from glycerol and three fatty acids. Triglycerides are the main constituents of body fat in humans and other animals, as well as vegetable fat. They are also present in the blood to enable the bidirectional transference of adipose fat and blood glucose from the liver, and are a major component of human skin oils. (Wikipedia) De novo biosynthesis of triglycerides is also known as the phosphatidic acid pathway, and it is mainly associated with the liver and adipose tissue. All membrane-localized enzymes are coloured dark green in the image. First, dihydroxyacetone phosphate (or glycerone phosphate) from glycolysis is used by the cytosolic enzyme glycerol-3-phosphate dehydrogenase [NAD(+)] to synthesize sn-glycerol 3-phosphate. Second, the mitochondrial outer membrane enzyme glycerol-3-phosphate acyltransferase esterifies an acyl-group to the sn-1 position of sn-glycerol 3-phosphate to form 1-acyl-sn-glycerol 3-phosphate (lysophosphatidic acid or LPA). The next three steps are localized to the endoplasmic reticulum membrane. The enzyme 1-acyl-sn-glycerol-3-phosphate acyltransferase converts LPA into phosphatidic acid (1,2-diacyl-sn-glycerol 3-phosphate) by esterifying an acyl-group to the sn-2 position of the glycerol backbone. Next, magnesium-dependent phosphatidate phosphatase catalyzes the conversion of phosphatidic acid into diacylglycerol. Last, the enzyme diacylglycerol O-acyltransferase synthesizes triacylglycerol from diacylglycerol and a fatty acyl-CoA.

Reactions among these elements
1. Dihydroxyacetone phosphate + NADH => Glycerol 3-phosphate + NAD; catalyst: Glycerol-3-phosphate dehydrogenase [NAD(+)], cytoplasmic (GPD1)
2. Anteisopentacosanoyl-CoA + Glycerol 3-phosphate => Coenzyme A + LysoPA(a-25:0/0:0); catalyst: Glycerol-3-phosphate acyltransferase (GNPAT)
3. LysoPA(a-25:0/0:0) + Nonadecanoyl-CoA => Coenzyme A + PA(a-25:0/19:0); catalyst: 1-Acyl-sn-glycerol-3-phosphate acyltransferase
4. PA(a-25:0/19:0) + Water => DG(a-25:0/19:0/0:0) + Phosphate; catalyst: Phosphatidate phosphatase
5. DG(a-25:0/19:0/0:0) + Isoheptadecanoyl-CoA => TG(a-25:0/19:0/i-17:0) + Coenzyme A; catalyst: Diacylglycerol O-acyltransferase

Proteins
Glycerol-3-phosphate dehydrogenase [NAD(+)], cytoplasmic (GPD1, Q5EA88)

Metabolites
Anteisopentacosanoyl-CoA; Coenzyme A; DG(a-25:0/19:0/0:0); Dihydroxyacetone phosphate; Glycerol 3-phosphate; Hydrogen Ion; Isoheptadecanoyl-CoA; LysoPA(a-25:0/0:0); NAD; NADH; Nonadecanoyl-CoA; PA(a-25:0/19:0); Phosphate; TG(a-25:0/19:0/i-17:0); Water